Cardiolipin Biosynthesis CL(20:3(11Z,14Z,17Z)/20:3(11Z,14Z,17Z)/14:0/22:5(7Z,10Z,13Z,16Z,19Z)) (SMP0248597)

Organism: Homo sapiens
Category: Metabolite Pathway / Metabolic

Description
Cardiolipin (CL) is an important component of the inner mitochondrial membrane where it constitutes about 20% of the total lipid composition. It is essential for the optimal function of numerous enzymes that are involved in mitochondrial energy metabolism (Wikipedia). Cardiolipin biosynthesis occurs mainly in the mitochondria, but there also exists an alternative synthesis route for CDP-diacylglycerol that takes place in the endoplasmic reticulum. This second route may supplement this pathway. All membrane-localized enzymes are coloured dark green in the image. First, dihydroxyacetone phosphate (or glycerone phosphate) from glycolysis is used by the cytosolic enzyme glycerol-3-phosphate dehydrogenase [NAD(+)] to synthesize sn-glycerol 3-phosphate. Second, the mitochondrial outer membrane enzyme glycerol-3-phosphate acyltransferase esterifies an acyl-group to the sn-1 position of sn-glycerol 3-phosphate to form 1-acyl-sn-glycerol 3-phosphate (lysophosphatidic acid or LPA). Third, the enzyme 1-acyl-sn-glycerol-3-phosphate acyltransferase converts LPA into phosphatidic acid (PA or 1,2-diacyl-sn-glycerol 3-phosphate) by esterifying an acyl-group to the sn-2 position of the glycerol backbone. PA is then transferred to the inner mitochondrial membrane to continue cardiolipin synthesis. Fourth, magnesium-dependent phosphatidate cytidylyltransferase catalyzes the conversion of PA into CDP-diacylglycerol. Fifth, CDP-diacylglycerol--glycerol-3-phosphate 3-phosphatidyltransferase synthesizes phosphatidylglycerophosphate (PGP). Sixth, phosphatidylglycerophosphatase and protein-tyrosine phosphatase dephosphorylates PGP to form phosphatidylglycerol (PG). Last, cardiolipin synthase catalyzes the synthesis of cardiolipin by transferring a phosphatidyl group from a second CDP-diacylglycerol to PG. It requires a divalent metal cation cofactor.

Reactions among these elements
1. Dihydroxyacetone phosphate + NADH => Glycerol 3-phosphate + NAD; enzyme: Glycerol-3-phosphate dehydrogenase [NAD(+)], cytoplasmic (GPD1)

Proteins
Glycerol-3-phosphate dehydrogenase [NAD(+)], cytoplasmic (GPD1, P21695); 1-Acyl-sn-glycerol-3-phosphate acyltransferase epsilon (AGPAT5, Q9NUQ2); Phosphatidate cytidylyltransferase 2 (CDS2, O95674); CDP-diacylglycerol--glycerol-3-phosphate 3-phosphatidyltransferase, mitochondrial (PGS1, Q32NB8); Phosphatidylglycerophosphatase and protein-tyrosine phosphatase 1 (PTPMT1, Q8WUK0); Cardiolipin synthase (CRLS1, Q9UJA2); Glycerol-3-phosphate acyltransferase

Genes in the diagram
GPAM

Metabolites
Coenzyme A; Cytidine monophosphate; Cytidine triphosphate; Dihydroxyacetone phosphate; Eicosatrienoyl-CoA; Glycerol 3-phosphate; Hydrogen Ion; NAD; NADH; PG(16:0/16:0); Phosphate; Pyrophosphate; Water

References
PMID 16678169, PMID 21173190, PMID 22409430, PMID 18238778, PMID 24549054, PMID 7772607, PMID 14702039, PMID 17974005